One subsystem of Gut microbiome atlas model msp_0344, a genome-scale metabolic model of [Anaerotruncus] sp. CAG:390 (metagenomic species pangenome msp_0344): 4 reactions.
The model file names no subsystems; reactions are grouped by the subsystem or pathway that their identifiers have in BiGG, VMH, KEGG or MetaCyc, so a group may be only a fragment of its pathway.

- H2O + 4-Imidazolone-5-propanoate -> N-Formimino-L-glutamate in the cytosol. 4-imidazolone-5-propanoate amidohydrolase (EC 3.5.2.7), no gene assigned.
- H2O + L-histidinol-phosphate -> Phosphate + H+ + L-Histidinol in the cytosol. L-Histidinol-phosphate phosphohydrolase (EC 3.1.3.15), no gene assigned.
- H2O + Phosphoribosyl-AMP <-> phosphoribosylformiminoaicar-phosphate in the cytosol. 1-(5-phospho-D-ribosyl)-AMP 1,6-hydrolase (EC 3.5.4.19), no gene assigned.
- L-Glutamine + phosphoribulosylformimino-AICAR-phosphate -> L-Glutamate + H+ + D-erythro-imidazol-glycerol-phosphate + AICAR in the cytosol. Imidazole-glycerol-3-phosphate synthase (EC 2.4.2.-, 4.1.3.-, 4.3.2.10), no gene assigned.

Subsystem: Histidine metabolism